One subsystem of AAA044O16Balanced (celawson87/reverseEcology), a genome-scale metabolic model of an organism or community that the file does not name: 3 reactions and 3 genes.

1. fumarate reductase, EC 1.3.99.1
   Fumarate + Menaquinol 8 <=> Succinate + Menaquinone 8  (cytoplasm)
   Genes: (AAA044O16_AnnotatedGenome.CDS.2364 and AAA044O16_AnnotatedGenome.CDS.2363) or unknown genes and AAA044O16_AnnotatedGenome.CDS.1925) or AAA044O16_AnnotatedGenome.CDS.2363

2. fumarate reductase, EC 1.3.99.1
   Fumarate + 2-Demethylmenaquinol 8 <=> Succinate + 2-Demethylmenaquinone 8  (cytoplasm)
   Genes: (AAA044O16_AnnotatedGenome.CDS.2364 and AAA044O16_AnnotatedGenome.CDS.2363) or AAA044O16_AnnotatedGenome.CDS.2363 or unknown genes and AAA044O16_AnnotatedGenome.CDS.1925)

3. succinate dehydrogenase (irreversible), EC 1.3.99.1
   Succinate + Ubiquinone-8 <=> Fumarate + Ubiquinol-8  (cytoplasm)
   Genes: (AAA044O16_AnnotatedGenome.CDS.2364 and AAA044O16_AnnotatedGenome.CDS.2363) or unknown genes and AAA044O16_AnnotatedGenome.CDS.1925) or AAA044O16_AnnotatedGenome.CDS.2363

Genes: AAA044O16_AnnotatedGenome.CDS.2364, AAA044O16_AnnotatedGenome.CDS.2363, AAA044O16_AnnotatedGenome.CDS.1925

Subsystem: YgfZ|TCA Cycle|Succinate dehydrogenase|Serine-glyoxylate cycle